ArabidopsisCoreModel (emilpaulitz/PCM): UMP synthesis
Organism: Arabidopsis thaliana
3 reactions and 2 genes.
The model file names no subsystems; reactions are grouped by the subsystem or pathway that their identifiers have in BiGG, VMH, KEGG or MetaCyc, so a group may be only a fragment of its pathway.

- H+ + Ubiquinone + Dihydroorotate → Ubiquinol + Orotate in the mitochondrion. DHO dehydrogenase (EC 1.3.5.2), encoded by PYRD [AT5G23300].
- 5-Phosphoribosyl 1-pyrophosphate + Orotate → H+ + Diphosphate + Orotidine 5-phosphate in the cytosol. ORO PR-transferase (EC 2.4.2.10), encoded by AT3G54470.
- H+ + Orotidine 5-phosphate → CO2 + Uridine 5-phosphate in the cytosol. OMP decarboxylase (EC 4.1.1.23), encoded by AT3G54470.

Genes: PYRD, AT3G54470